AGORA2 Escherichia coli DEC15A: Steroid metabolism
Organism: Escherichia coli DEC15A
3 reactions and 4 genes.

1. Acetyl-CoA:cortisol O-acetyltransferase (ACCOACORAT)
   Acetyl-CoA + cortisol <=> CoA + Hydrocortisone acetate  (cytosol)
   Genes: WP_001277568.1

2. 3alpha,7alpha,24-trihydroxy-5beta-cholestanoyl-CoA oxidoreductase (NAD) (CE5166OR)
   25(S)-trihydroxycoprostanoyl-CoA + NAD+ <=> 3a,7a-Dihydroxy-5b-24-oxocholestanoyl-CoA + H+ + NADH  (cytosol)
   Genes: BC78_RS04000

3. 11-Deoxycorticosterone ketol-isomerase (DOCTNKI)
   11-deoxycorticosterone <=> 20-Hydroxy-3-oxopregn-4-en-21-al  (cytosol)
   Genes: BC78_RS08375 or WP_000724172.1